Oxford Tomato Core Model (nadinetoepfer/mmon-gcm): -phosphate biosynthesis II
Organism: an organism or community that the file does not name
5 reactions.

- 0.54 5-PHOSPHORIBOSYL-5-AMINOIMIDAZOLE + 0.46 5-PHOSPHORIBOSYL-5-AMINOIMIDAZOLE + H2CO3 => 0.34 H+ + 0.88 PHOSPHORIBOSYL-CARBOXY-AMINOIMIDAZOLE + H2O + 0.12 aPHOSPHORIBOSYL-CARBOXY-AMINOIMIDAZOLE in the plastid. AIRCARBOXY-RXN:Phosphoribosylaminoimidazole carboxylase (EC 4.1.1.21), no gene assigned.
- 0.88 PHOSPHORIBOSYL-CARBOXY-AMINOIMIDAZOLE + L-ASPARTATE + 0.1 aATP + 0.9 ATP + 0.12 aPHOSPHORIBOSYL-CARBOXY-AMINOIMIDAZOLE => 1.02 H+ + P-RIBOSYL-4-SUCCCARB-AMINOIMIDAZOLE + Pi + 0.8 ADP + 0.2 aADP in the plastid. SAICARSYN-RXN:Phosphoribosylaminoimidazole-succinocarboxamide synthetase (EC 6.3.2.6), no gene assigned.
- P-RIBOSYL-4-SUCCCARB-AMINOIMIDAZOLE => Fumarate + AICAR in the plastid. AICARSYN-RXN:Adenylosuccinate lyase (EC 4.3.2.2), no gene assigned.
- AICAR + 10-FORMYL-THF => PHOSPHORIBOSYL-FORMAMIDO-CARBOXAMIDE + Tetrahydrofolate in the plastid. AICARTRANSFORM-RXN:Phosphoribosylaminoimidazolecarboxamide formyltransferase (EC 2.1.2.3), no gene assigned.
- PHOSPHORIBOSYL-FORMAMIDO-CARBOXAMIDE => H2O + IMP in the plastid. IMPCYCLOHYDROLASE-RXN:NIL (EC 3.5.4.10), no gene assigned.